Cardiolipin Biosynthesis CL(i-14:0/15:0/a-17:0/i-20:0) (SMP0681140)

Organism: Rattus norvegicus
Category: Metabolite Pathway / Metabolic
Propagated by homology from SMP0233137

Summary
Cardiolipin (CL) is an important component of the inner mitochondrial membrane where it constitutes about 20% of the total lipid composition. It is essential for the optimal function of numerous enzymes that are involved in mitochondrial energy metabolism (Wikipedia). Cardiolipin biosynthesis occurs mainly in the mitochondria, but there also exists an alternative synthesis route for CDP-diacylglycerol that takes place in the endoplasmic reticulum. This second route may supplement this pathway. All membrane-localized enzymes are coloured dark green in the image. First, dihydroxyacetone phosphate (or glycerone phosphate) from glycolysis is used by the cytosolic enzyme glycerol-3-phosphate dehydrogenase [NAD(+)] to synthesize sn-glycerol 3-phosphate. Second, the mitochondrial outer membrane enzyme glycerol-3-phosphate acyltransferase esterifies an acyl-group to the sn-1 position of sn-glycerol 3-phosphate to form 1-acyl-sn-glycerol 3-phosphate (lysophosphatidic acid or LPA). Third, the enzyme 1-acyl-sn-glycerol-3-phosphate acyltransferase converts LPA into phosphatidic acid (PA or 1,2-diacyl-sn-glycerol 3-phosphate) by esterifying an acyl-group to the sn-2 position of the glycerol backbone. PA is then transferred to the inner mitochondrial membrane to continue cardiolipin synthesis. Fourth, magnesium-dependent phosphatidate cytidylyltransferase catalyzes the conversion of PA into CDP-diacylglycerol. Fifth, CDP-diacylglycerol--glycerol-3-phosphate 3-phosphatidyltransferase synthesizes phosphatidylglycerophosphate (PGP). Sixth, phosphatidylglycerophosphatase and protein-tyrosine phosphatase dephosphorylates PGP to form phosphatidylglycerol (PG). Last, cardiolipin synthase catalyzes the synthesis of cardiolipin by transferring a phosphatidyl group from a second CDP-diacylglycerol to PG. It requires a divalent metal cation cofactor.

References
PMID 15057822, PMID 22673903, PMID 15489334, PMID 15632090